C_beijerinckii_13821 (DriesClose/Validation-PaRMMoSaHN): glycine betaine degradation II (mammalian)
Organism: an organism or community that the file does not name
3 reactions and 2 genes.

reaction | equation | compartment | EC | gene rule | PMID
rxn02028_c0: Trimethylaminoacetate:L-homosysteine S-methyltransferase | Homocysteine + BET => L-Methionine + Dimethylglycine | cytosol | 2.1.1.5 | EGBHEG_20515 | -
rxn00692_c0: 5,10-Methylenetetrahydrofolate:glycine hydroxymethyltransferase | H2O + Glycine + 5-10-Methylenetetrahydrofolate <=> L-Serine + Tetrahydrofolate | cytosol | 2.1.2.1 | EGBHEG_00590 | -
rxn15964_c0: 5,10-methylenetetrahydromethanopterin:glycine hydroxymethyltransferase | L-Serine + H4MPT => H2O + Glycine + 5,10-Methylenetetrahydromethanopterin | cytosol | 2.1.2.1 | EGBHEG_00590 | -